Glyoxylate and dicarboxylate metabolism in Eubacterium sp. CAG:192
Subsystem of 1262883.0 (lanl/friendlyNets), a genome-scale metabolic model of Eubacterium sp. CAG:192. It holds 3 reactions and 5 genes.
The model file names no subsystems; reactions are grouped by the subsystem or pathway that their identifiers have in BiGG, VMH, KEGG or MetaCyc, so a group may be only a fragment of its pathway.

reaction | equation | compartment | EC | gene rule | PMID
(3R)-3-Hydroxybutanoyl-CoA hydro-lyase | (R)-3-Hydroxybutanoyl-CoA <-> Crotonyl-CoA + H2O | cytosol | 4.2.1.55 | CDB12944.1 | -
(R,R)-tartrate hydro-lyase (oxaloacetate-forming) | Tartrate -> H2O + Oxaloacetate | cytosol | 4.2.1.32 | CDB13491.1 or CDB13490.1 | -
2-Phosphoglycolate phosphohydrolase | 2-Phosphoglycolate + H2O -> Glycolate + Phosphate | cytosol | 3.1.3.18 | CDB13024.1 or CDB13362.1 | -